Pathway: Metabolic pathways - Heyndrickxia oleronia (part 5 of 8)
KEGG pathway bou01100
Organism: Heyndrickxia oleronia (Prokaryotes > Bacteria > Bacilli > Heyndrickxia)
The steps and any description are KEGG's general ones. This genome's genes are matched to them by orthology.

## Guanine ribonucleotide degradation, GMP => Urate (module M00959, partly present)
3. Guanine <=> Xanthine. Guanine + H2O <=> Xanthine + Ammonia (R01676, EC 3.5.4.3). Catalysed by guanine deaminase: I5818_19180, guaD (I5818_25525).
4. Xanthine <=> Urate. Reaction R02103 or R02107. No gene is listed for this step.

## Serine biosynthesis, glycerate-3P => serine (module M00020, partly present)
1. 3-Phospho-D-glycerate <=> 3-Phosphonooxypyruvate. 3-Phospho-D-glycerate + NAD+ <=> 3-Phosphonooxypyruvate + NADH + H+ (R01513, EC 1.1.1.95). Catalysed by D-3-phosphoglycerate dehydrogenase / 2-oxoglutarate reductase: I5818_03810, I5818_19910.
2. 3-Phosphonooxypyruvate <=> O-Phospho-L-serine. Reaction R04173. No gene is listed for this step.
3. O-Phospho-L-serine <=> L-Serine. O-Phospho-L-serine + H2O <=> L-Serine + Orthophosphate (R00582, EC 3.1.3.3). Catalysed by phosphoserine phosphatase: I5818_11460.

## Dissimilatory nitrate reduction, nitrate => ammonia (module M00530, partly present)
1. Nitrate <=> Nitrite. Nitrite + Acceptor + H2O <=> Nitrate + Reduced acceptor (R00798, EC 1.7.99.-). Catalysed by nitrate reductase / nitrite oxidoreductase, alpha subunit: I5818_11255; nitrate reductase / nitrite oxidoreductase, beta subunit: narH (I5818_11250); nitrate reductase gamma subunit: narI (I5818_11240). Alternatively: Nitrate + Hydroquinone <=> Nitrite + Quinone + H2O (R09497, EC 1.7.5.1). Catalysed by nitrate reductase / nitrite oxidoreductase, alpha subunit: I5818_11255; nitrate reductase / nitrite oxidoreductase, beta subunit: narH; nitrate reductase gamma subunit: narI.
2. Nitrite <=> Ammonia. Reaction R00787 or R05712. No gene is listed for this step.

## UDP-MurNAc biosynthesis, anhMurNAc => UDP-MurNAc (module M00996, partly present)
1. 1,6-Anhydro-N-acetyl-beta-muramate <=> N-Acetylmuramic acid 6-phosphate. ATP + 1,6-Anhydro-N-acetyl-beta-muramate + H2O <=> ADP + N-Acetylmuramic acid 6-phosphate (R12755, EC 2.7.1.170). Catalysed by anhydro-N-acetylmuramic acid kinase: I5818_24985.
2. N-Acetylmuramic acid 6-phosphate <=> N-Acetylmuramate. N-Acetylmuramic acid 6-phosphate + H2O <=> N-Acetylmuramate + Orthophosphate (R11785, EC 3.1.3.105). Catalysed by N-acetyl-D-muramate 6-phosphate phosphatase: I5818_12395.
3. N-Acetylmuramate <=> N-Acetylmuramic acid alpha-1-phosphate. Reaction R11024. No gene is listed for this step.
4. N-Acetylmuramic acid alpha-1-phosphate <=> UDP-N-acetylmuramate. Reaction R11025. No gene is listed for this step.

## Further reactions
3-Hydroxypropionyl-CoA <=> Propenoyl-CoA. 3-Hydroxypropionyl-CoA <=> Propenoyl-CoA + H2O (R03045, EC 4.2.1.17). Catalysed by enoyl-CoA hydratase: I5818_18815.
7,9,12-Octaketide intermediate 3 <=> Octaketide bicyclic intermediate. 7,9,12-Octaketide intermediate 3 <=> Octaketide bicyclic intermediate + H2O (R09305, EC 4.-.-.-). Catalysed by cyclase: I5818_02680.
3-Oxo-OPC8-CoA <=> OPC6-CoA. OPC6-CoA + Acetyl-CoA <=> CoA + 3-Oxo-OPC8-CoA (R07891, EC 2.3.1.16). Catalysed by acetyl-CoA acyltransferase: I5818_02250, I5818_07010.
3-Oxo-OPC6-CoA <=> OPC4-CoA. OPC4-CoA + Acetyl-CoA <=> CoA + 3-Oxo-OPC6-CoA (R07895, EC 2.3.1.16). Catalysed by acetyl-CoA acyltransferase: I5818_02250, I5818_07010.
3-Oxo-OPC4-CoA <=> (+)-7-Isojasmonic acid CoA. (+)-7-Isojasmonic acid CoA + Acetyl-CoA <=> CoA + 3-Oxo-OPC4-CoA (R07899, EC 2.3.1.16). Catalysed by acetyl-CoA acyltransferase: I5818_02250, I5818_07010.
Pyruvate <=> Oxaloacetate. ATP + Pyruvate + HCO3- <=> ADP + Orthophosphate + Oxaloacetate (R00344, EC 6.4.1.1). Catalysed by pyruvate carboxylase: pyc (I5818_16495).
(R)-3-Hydroxybutanoyl-CoA <=> Crotonoyl-CoA. (R)-3-Hydroxybutanoyl-CoA <=> Crotonoyl-CoA + H2O (R03027, EC 4.2.1.55). Catalysed by 3-hydroxybutyryl-CoA dehydratase: I5818_08265, I5818_19470.
(2S)-Ethylmalonyl-CoA <=> (2R)-Ethylmalonyl-CoA (R09979, EC 5.1.99.1). Catalysed by methylmalonyl-CoA/ethylmalonyl-CoA epimerase: mce.
2-Oxoglutarate <=> L-Glutamate. L-Glutamate + NADP+ + H2O <=> 2-Oxoglutarate + Ammonia + NADPH + H+ (R00248, EC 1.4.1.13, 1.4.1.4). Catalysed by glutamate dehydrogenase (NADP+): gdhA (I5818_21005); glutamate synthase (NADPH) large chain: gltB (I5818_19770); glutamate synthase (NADPH) small chain: I5818_19775.
D-Erythrose 4-phosphate + Glycerone phosphate <=> Sedoheptulose 1,7-bisphosphate. Sedoheptulose 1,7-bisphosphate <=> Glycerone phosphate + D-Erythrose 4-phosphate (R01829, EC 4.1.2.13). Catalysed by fructose-bisphosphate aldolase, class II: I5818_24600.
5'-Methylthioadenosine <=> 5-Methylthio-D-ribose. 5'-Methylthioadenosine + H2O <=> Adenine + 5-Methylthio-D-ribose (R01401, EC 3.2.2.9). Catalysed by adenosylhomocysteine nucleosidase: mtnN.
5'-Methylthioadenosine <=> S-Methyl-5-thio-D-ribose 1-phosphate. 5'-Methylthioadenosine + Orthophosphate <=> Adenine + S-Methyl-5-thio-D-ribose 1-phosphate (R01402, EC 2.4.2.28). Catalysed by purine-nucleoside/S-methyl-5'-thioadenosine phosphorylase / adenosine deaminase: pgeF.
Cobalt-factor III <=> Cobalt-precorrin 4. S-Adenosyl-L-methionine + Cobalt-factor III + Reduced acceptor <=> S-Adenosyl-L-homocysteine + Cobalt-precorrin 4 + Acceptor (R11580, EC 2.1.1.272). Catalysed by precorrin-3B C17-methyltransferase / cobalt-factor III methyltransferase: I5818_01660.
5-Oxopentanoate <=> Glutarate. 5-Oxopentanoate + NAD+ + H2O <=> Glutarate + NADH + H+ (R02401, EC 1.2.1.20). Catalysed by succinate-semialdehyde dehydrogenase / glutarate-semialdehyde dehydrogenase: I5818_03885, I5818_18140.
L-Lysine <=> D-Lysine (R00460, EC 5.1.1.10). Catalysed by amino-acid racemase: I5818_14160.
Precorrin 3B <=> Precorrin 4. S-Adenosyl-L-methionine + Precorrin 3B <=> S-Adenosyl-L-homocysteine + Precorrin 4 (R05180, EC 2.1.1.131). Catalysed by precorrin-3B C17-methyltransferase / cobalt-factor III methyltransferase: I5818_01660.
Hydroxypyruvate <=> D-Glycerate. D-Glycerate + NAD+ <=> Hydroxypyruvate + NADH + H+ (R01388, EC 1.1.1.26). Catalysed by glyoxylate reductase: I5818_02605.
D-Glycerate <=> 2-Phospho-D-glycerate. D-Glycerate + ATP <=> 2-Phospho-D-glycerate + ADP (R08572, EC 2.7.1.165). Catalysed by glycerate 2-kinase: I5818_02810.
2-Phosphoglycolate <=> Glycolate. 2-Phosphoglycolate + H2O <=> Glycolate + Orthophosphate (R01334, EC 3.1.3.18). Catalysed by phosphoglycolate phosphatase: I5818_14105.
Glycolate + Oxygen <=> Glyoxylate + Hydrogen peroxide (R00475, EC 1.1.3.15). Catalysed by glycolate dehydrogenase FAD-linked subunit: glcD (I5818_06980); glycolate dehydrogenase iron-sulfur subunit: I5818_06975.
Uridine <=> alpha-D-Ribose 1-phosphate. Uridine + Orthophosphate <=> Uracil + alpha-D-Ribose 1-phosphate (R01876, EC 2.4.2.2). Catalysed by pyrimidine-nucleoside phosphorylase: I5818_10050.
Adenylyl-[sulfur-carrier protein] <=> Thiocarboxy-[sulfur-carrier protein]. [Enzyme]-S-sulfanylcysteine + Adenylyl-[sulfur-carrier protein] + Reduced acceptor <=> AMP + Thiocarboxy-[sulfur-carrier protein] + [Enzyme]-cysteine + Acceptor (R07461, EC 2.8.1.4). Catalysed by tRNA uracil 4-sulfurtransferase: thiI (I5818_08095).
4-Amino-5-hydroxymethyl-2-methylpyrimidine diphosphate + 2-(2-Carboxy-4-methylthiazol-5-yl)ethyl phosphate <=> Thiamin monophosphate. 4-Amino-5-hydroxymethyl-2-methylpyrimidine diphosphate + 2-(2-Carboxy-4-methylthiazol-5-yl)ethyl phosphate <=> Thiamin monophosphate + Diphosphate + CO2 (R10712, EC 2.5.1.3). Catalysed by thiamine-phosphate pyrophosphorylase: thiE.
2-Methoxy-6-all-trans-polyprenyl-1,4-benzoquinol <=> 5-Methoxy-2-methyl-3-(all-trans-polyprenyl)benzene-1,4-diol. S-Adenosyl-L-methionine + 2-Methoxy-6-all-trans-polyprenyl-1,4-benzoquinol <=> S-Adenosyl-L-homocysteine + 5-Methoxy-2-methyl-3-(all-trans-polyprenyl)benzene-1,4-diol (R09737, EC 2.1.1.201). Catalysed by demethylmenaquinone methyltransferase / 2-methoxy-6-polyprenyl-1,4-benzoquinol methylase: I5818_10355.
Xylitol <=> D-Xylulose. Xylitol + NAD+ <=> D-Xylulose + NADH + H+ (R01896, EC 1.1.1.14). Catalysed by L-iditol 2-dehydrogenase: I5818_03800.
4-Methylbenzyl alcohol <=> p-Tolualdehyde. 4-Methylbenzyl alcohol + NAD+ <=> p-Tolualdehyde + NADH + H+ (R05282, EC 1.1.1.90). Catalysed by aryl-alcohol dehydrogenase: I5818_23245.
2-Methylbenzyl alcohol <=> 2-Methylbenzaldehyde. 2-Methylbenzyl alcohol + NAD+ <=> 2-Methylbenzaldehyde + NADH + H+ (R05348, EC 1.1.1.90). Catalysed by aryl-alcohol dehydrogenase: I5818_23245.
3-Methylbenzyl alcohol <=> 3-Methylbenzaldehyde. 3-Methylbenzyl alcohol + NAD+ <=> 3-Methylbenzaldehyde + NADH + H+ (R05347, EC 1.1.1.90). Catalysed by aryl-alcohol dehydrogenase: I5818_23245.
2,5-Diamino-6-(5-phospho-D-ribosylamino)pyrimidin-4(3H)-one <=> 2,5-Diamino-6-(5-phospho-D-ribitylamino)pyrimidin-4(3H)-one. 2,5-Diamino-6-(5-phospho-D-ribosylamino)pyrimidin-4(3H)-one + NADH + H+ <=> 2,5-Diamino-6-(5-phospho-D-ribitylamino)pyrimidin-4(3H)-one + NAD+ (R09375, EC 1.1.1.302). Catalysed by 2,5-diamino-6-(ribosylamino)-4(3H)-pyrimidinone 5'-phosphate reductase: I5818_13900.
D-Fructose 6-phosphate <=> D-Mannose 6-phosphate. D-Mannose 6-phosphate <=> D-Fructose 6-phosphate (R00772, EC 5.3.1.8). Catalysed by mannose-6-phosphate isomerase: manA (I5818_23035), manA (I5818_25500).
Oxaloacetate <=> L-Aspartate. L-Aspartate + 2-Oxoglutarate <=> Oxaloacetate + L-Glutamate (R00355, EC 2.6.1.1). Catalysed by aspartate aminotransferase: I5818_10525.
Anthraniloyl-CoA <=> 2-Methylquinolin-4-ol. Anthraniloyl-CoA + 2 Malonyl-CoA <=> 2-Methylquinolin-4-ol + 3 CO2 + 3 CoA (R12049, EC 2.3.1.-). Catalysed by acyl carrier protein: I5818_15970.
Indoleglycerol phosphate <=> Indole. Indoleglycerol phosphate <=> Indole + D-Glyceraldehyde 3-phosphate (R02340, EC 4.2.1.20). Catalysed by tryptophan synthase alpha chain: I5818_19830; tryptophan synthase beta chain: trpB.
7-Carboxy-7-carbaguanine <=> 7-Cyano-7-carbaguanine. 2 ATP + Ammonia + 7-Carboxy-7-carbaguanine <=> 2 AMP + 2 Diphosphate + 7-Cyano-7-carbaguanine (R09978, EC 6.3.4.20). Catalysed by 7-cyano-7-deazaguanine synthase: queC (I5818_13510).
2,3,4,5-Tetrahydrodipicolinate <=> LL-2,6-Diaminoheptanedioate. LL-2,6-Diaminoheptanedioate + 2-Oxoglutarate <=> 2,3,4,5-Tetrahydrodipicolinate + L-Glutamate + H2O (R07613, EC 2.6.1.83). Catalysed by LL-diaminopimelate aminotransferase: I5818_22175.
Acetate <=> Acetyl-CoA. ATP + Acetate + CoA <=> AMP + Diphosphate + Acetyl-CoA (R00235, EC 6.2.1.1). Catalysed by acetyl-CoA synthetase: acsA (I5818_07960), I5818_08110.
5,10-Methylenetetrahydrofolate <=> 5-Methyltetrahydrofolate. 5-Methyltetrahydrofolate + NAD+ <=> 5,10-Methylenetetrahydrofolate + NADH + H+ (R07168, EC 1.5.1.54). Catalysed by methionine synthase / methylenetetrahydrofolate reductase (NADH): I5818_02200.
2-Dehydro-3-deoxy-6-phospho-D-gluconate <=> D-Glyceraldehyde 3-phosphate + Pyruvate (R05605, EC 4.1.2.14). Catalysed by 2-dehydro-3-deoxyphosphogluconate aldolase / (4S)-4-hydroxy-2-oxoglutarate aldolase: I5818_03845; 2-dehydro-3-deoxy-phosphogluconate aldolase: I5818_04995.
Phosphoenolpyruvate <=> 3-Phosphonopyruvate (R00661, EC 5.4.2.9). Catalysed by phosphoenolpyruvate phosphomutase: aepX (I5818_22340).
3-Phosphonopyruvate <=> Phosphonoacetaldehyde. 3-Phosphonopyruvate <=> Phosphonoacetaldehyde + CO2 (R04053, EC 4.1.1.82). Catalysed by phosphonopyruvate decarboxylase: aepY (I5818_22335).
Thiamin monophosphate <=> Thiamine. Thiamin monophosphate + H2O <=> Thiamine + Orthophosphate (R02135, EC 3.1.3.1, 3.1.3.100). Catalysed by alkaline phosphatase: I5818_23185, I5818_24345; ribosome biogenesis GTPase / thiamine phosphate phosphatase: rsgA (I5818_12050), rsgA (I5818_16040), rsgA (I5818_24830).
Thiamine <=> Thiamin diphosphate. ATP + Thiamine <=> AMP + Thiamin diphosphate (R00619, EC 2.7.6.2). Catalysed by thiamine pyrophosphokinase: I5818_16030.
UDP-N-acetyl-alpha-D-glucosamine <=> UDP-2-acetamido-4-dehydro-2,6-dideoxyglucose. UDP-N-acetyl-alpha-D-glucosamine <=> UDP-2-acetamido-4-dehydro-2,6-dideoxyglucose + H2O (R10266, EC 4.2.1.135). Catalysed by UDP-N-acetylglucosamine 4,6-dehydratase: I5818_12925.
2-trans,6-trans-Farnesal <=> Farnesoic acid. 2-trans,6-trans-Farnesal + NAD+ + H2O <=> Farnesoic acid + NADH + H+ (R08146, EC 1.2.1.3). Catalysed by aldehyde dehydrogenase (NAD+): I5818_11200, I5818_12035, I5818_17975.
(S)-Allantoin <=> Allantoate. (S)-Allantoin + H2O <=> Allantoate (R02425, EC 3.5.2.5). Catalysed by allantoinase: allB (I5818_06480), I5818_06485.
L-Threonine <=> 2-Oxobutanoate. L-Threonine <=> 2-Oxobutanoate + Ammonia (R00996, EC 4.3.1.19). Catalysed by threonine dehydratase: ilvA (I5818_12995).
N-Acetyl-D-mannosamine 6-phosphate <=> N-Acetylneuraminate 9-phosphate. N-Acetylneuraminate 9-phosphate + Orthophosphate <=> N-Acetyl-D-mannosamine 6-phosphate + Phosphoenolpyruvate + H2O (R04435, EC 2.5.1.56, 2.5.1.57). Catalysed by sialic acid synthase: I5818_06175.
Ammonia <=> L-Glutamine. ATP + L-Glutamate + Ammonia <=> ADP + Orthophosphate + L-Glutamine (R00253, EC 6.3.1.2). Catalysed by glutamine synthetase: glnA (I5818_15260).
Phosphoenolpyruvate <=> (2R)-O-Phospho-3-sulfolactate. (2R)-O-Phospho-3-sulfolactate <=> Sulfite + Phosphoenolpyruvate (R07476, EC 4.4.1.19). Catalysed by phosphosulfolactate synthase: I5818_11455.
(2R)-3-Sulfolactate <=> 3-Sulfopyruvate. (2R)-3-Sulfolactate + NAD+ <=> 3-Sulfopyruvate + NADH + H+ (R07136, EC 1.1.1.37). Catalysed by malate dehydrogenase: mdh.
L-Arginine <=> L-Ornithine + Urea. L-Arginine + H2O <=> L-Ornithine + Urea (R00551, EC 3.5.3.1). Catalysed by arginase: rocF (I5818_00990).
Propanoyl-CoA <=> Propenoyl-CoA. Electron-transferring flavoprotein + Propanoyl-CoA <=> Reduced electron-transferring flavoprotein + Propenoyl-CoA (R04432, EC 1.3.8.1). Catalysed by butyryl-CoA dehydrogenase: I5818_24640.
3-Oxopropanoate <=> Acetyl-CoA. 3-Oxopropanoate + CoA + NAD+ <=> Acetyl-CoA + CO2 + NADH + H+ (R00705, EC 1.2.1.18, 1.2.1.27). Catalysed by malonate-semialdehyde dehydrogenase (acetylating) / methylmalonate-semialdehyde dehydrogenase: I5818_13055.
3-Oxopropanoate <=> Acetyl-CoA. 3-Oxopropanoate + CoA + NADP+ <=> Acetyl-CoA + CO2 + NADPH + H+ (R00706, EC 1.2.1.18). Catalysed by malonate-semialdehyde dehydrogenase (acetylating) / methylmalonate-semialdehyde dehydrogenase: I5818_13055.
O-Phospho-L-homoserine <=> L-Threonine. O-Phospho-L-homoserine + H2O <=> L-Threonine + Orthophosphate (R01466, EC 4.2.3.1). Catalysed by threonine synthase: I5818_19985, I5818_20090.
Octaketide bicyclic intermediate <=> (S)-Chiral alcohol. Octaketide bicyclic intermediate + NADPH + H+ <=> (S)-Chiral alcohol + NADP+ (R09306, EC 1.1.1.-). Catalysed by ketoreductase RED1: I5818_14265.
(S)-Chiral alcohol <=> (S)-Hemiketal (R09307). Catalysed by ketoreductase RED1: I5818_14265.
(S)-Hemiketal <=> (S)-DNPA. (S)-Hemiketal <=> (S)-DNPA + H2O (R09308, EC 4.2.1.-). Catalysed by ketoreductase RED1: I5818_14265.
Ascorbate <=> L-Ascorbate 6-phosphate. Protein N(pi)-phospho-L-histidine + Ascorbate <=> Protein histidine + L-Ascorbate 6-phosphate (R07671, EC 2.7.1.194). Catalysed by ascorbate PTS system EIIA or EIIAB component: I5818_03865, I5818_04705; ascorbate PTS system EIIB component: I5818_03860, I5818_04710; ascorbate PTS system EIIC component: I5818_03855, I5818_04715.
L-Ribulose 5-phosphate <=> D-Xylulose 5-phosphate (R05850, EC 5.1.3.4). Catalysed by L-ribulose-5-phosphate 4-epimerase: I5818_03805.
Acetoacetate <=> Acetone. Acetoacetate <=> Acetone + CO2 (R01366, EC 4.1.1.4). Catalysed by acetoacetate decarboxylase: I5818_14270.
L-Serine <=> Pyruvate. L-Serine <=> Pyruvate + Ammonia (R00220, EC 4.3.1.17, 4.3.1.19). Catalysed by L-serine dehydratase: sdaAA (I5818_16000), sdaAB (I5818_16005); threonine dehydratase: ilvA.
3-Aminopropanal <=> beta-Alanine. 3-Aminopropanal + NAD+ + H2O <=> beta-Alanine + NADH + H+ (R00904, EC 1.2.1.3). Catalysed by aldehyde dehydrogenase (NAD+): I5818_11200, I5818_12035, I5818_17975.
UDP-N-acetyl-alpha-D-glucosamine <=> UDP-N-acetyl-2-amino-2-deoxy-D-glucuronate. UDP-N-acetyl-alpha-D-glucosamine + 2 NAD+ + H2O <=> UDP-N-acetyl-2-amino-2-deoxy-D-glucuronate + 2 NADH + 2 H+ (R00421, EC 1.1.1.136). Catalysed by UDP-N-acetyl-D-glucosamine dehydrogenase: I5818_17240.
UDP-N-acetyl-2-amino-2-deoxy-D-glucuronate <=> UDP-2-acetamido-2-deoxy-alpha-D-ribo-hex-3-uluronate. UDP-N-acetyl-2-amino-2-deoxy-D-glucuronate + NAD+ <=> UDP-2-acetamido-2-deoxy-alpha-D-ribo-hex-3-uluronate + NADH + H+ (R10140, EC 1.1.1.335). Catalysed by UDP-N-acetyl-2-amino-2-deoxyglucuronate dehydrogenase: I5818_17210.
Decaprenol phosphate + UDP-N-acetyl-D-glucosamine <=> GlcNAc-pyrophosphoryldecaprenol. UDP-N-acetyl-D-glucosamine + Decaprenol phosphate <=> UMP + GlcNAc-pyrophosphoryldecaprenol (R12075, EC 2.7.8.35). Catalysed by UDP-GlcNAc:undecaprenyl-phosphate/decaprenyl-phosphate GlcNAc-1-phosphate transferase: I5818_05400, I5818_12490.
S-Adenosyl-L-methionine <=> S-Adenosyl-L-homocysteine. S-Adenosyl-L-methionine + DNA cytosine <=> S-Adenosyl-L-homocysteine + 5-Methylcytosine in DNA (R04858, EC 2.1.1.37). Catalysed by DNA (cytosine-5)-methyltransferase 1: I5818_23445, I5818_23565.
1D-myo-Inositol 3-phosphate <=> myo-Inositol. 1D-myo-Inositol 3-phosphate + H2O <=> myo-Inositol + Orthophosphate (R01187, EC 3.1.3.25). Catalysed by myo-inositol-1(or 4)-monophosphatase: I5818_16545.
N4-Acetylaminobutanal <=> 4-Acetamidobutanoate. N4-Acetylaminobutanal + NAD+ + H2O <=> 4-Acetamidobutanoate + NADH + H+ (R05050, EC 1.2.1.3). Catalysed by aldehyde dehydrogenase (NAD+): I5818_11200, I5818_12035, I5818_17975.
1-Acyl-sn-glycerol 3-phosphate <=> Phosphatidate. Phosphatidate + CoA <=> 1-Acyl-sn-glycerol 3-phosphate + Acyl-CoA (R02241, EC 2.3.1.51). Catalysed by 1-acyl-sn-glycerol-3-phosphate acyltransferase: I5818_10295, I5818_15070.
[Lipoyl-carrier protein E2]-N6-octanoyl-L-lysine <=> Enzyme N6-(dihydrolipoyl)lysine. [Lipoyl-carrier protein E2]-N6-octanoyl-L-lysine + [Fe-S] cluster scaffold protein carrying a [4Fe-4S]2+ cluster + 2 S-Adenosyl-L-methionine + 2 Reduced [2Fe-2S] ferredoxin + 8 H+ <=> Enzyme N6-(dihydrolipoyl)lysine + [Fe-S] cluster scaffold protein + 2 Hydrogen sulfide + 4 Fe2+ + 2 L-Methionine + 2 5'-Deoxyadenosine + 2 Oxidized [2Fe-2S] ferredoxin (R12423, EC 2.8.1.8). Catalysed by lipoyl synthase: lipA.
2,5-Dioxopentanoate <=> 2-Oxoglutarate. 2,5-Dioxopentanoate + NADP+ + H2O <=> 2-Oxoglutarate + NADPH + H+ (R00264, EC 1.2.1.3). Catalysed by aldehyde dehydrogenase (NAD+): I5818_11200, I5818_12035, I5818_17975.
Succinate semialdehyde <=> Succinate. Succinate semialdehyde + NAD+ + H2O <=> Succinate + NADH + H+ (R00713, EC 1.2.1.16). Catalysed by succinate-semialdehyde dehydrogenase / glutarate-semialdehyde dehydrogenase: I5818_03885, I5818_18140.
Succinate semialdehyde <=> Succinate. Succinate semialdehyde + NADP+ + H2O <=> Succinate + NADPH + H+ (R00714, EC 1.2.1.16, 1.2.1.79). Catalysed by succinate-semialdehyde dehydrogenase / glutarate-semialdehyde dehydrogenase: I5818_03885, I5818_18140.
Benzyl alcohol <=> Benzaldehyde. Benzyl alcohol + NAD+ <=> Benzaldehyde + NADH + H+ (R01763, EC 1.1.1.90). Catalysed by aryl-alcohol dehydrogenase: I5818_23245.
L-Ornithine <=> D-Ornithine (R00672, EC 5.1.1.10). Catalysed by amino-acid racemase: I5818_14160.
L-Arogenate <=> L-Phenylalanine. L-Arogenate <=> L-Phenylalanine + H2O + CO2 (R00691, EC 4.2.1.51). Catalysed by prephenate dehydratase: pheA.
L-Glutamate 5-semialdehyde <=> L-Glutamate. L-Glutamate 5-semialdehyde + NADP+ + H2O <=> L-Glutamate + NADPH + H+ (R13148, EC 1.2.1.88). Catalysed by 1-pyrroline-5-carboxylate dehydrogenase: pruA (I5818_14190).
D-Mannose 6-phosphate <=> 3-Deoxy-D-glycero-D-galacto-non-2-ulopyranosonate 9-phosphate. Phosphoenolpyruvate + D-Mannose 6-phosphate + H2O <=> 3-Deoxy-D-glycero-D-galacto-non-2-ulopyranosonate 9-phosphate + Orthophosphate (R11439, EC 2.5.1.132). Catalysed by sialic acid synthase: I5818_06175.
D-Glucose 1-phosphate <=> D-Glucose 6-phosphate (R08639, EC 5.4.2.2). Catalysed by phosphoglucomutase: I5818_04910.
UDP-N-acetyl-alpha-D-glucosamine <=> UDP-N-acetyl-D-mannosamine (R00420, EC 5.1.3.14). Catalysed by UDP-N-acetylglucosamine 2-epimerase (non-hydrolysing): wecB (I5818_24490).
Hexadecanoic acid <=> Palmitoyl-CoA. ATP + Hexadecanoic acid + CoA <=> AMP + Palmitoyl-CoA + Diphosphate (R01280, EC 6.2.1.3). Catalysed by long-chain-fatty-acid---CoA ligase: I5818_08425, I5818_14535, I5818_17625.
Ubiquinone + NADH + H+ => Ubiquinol + NAD+. Ubiquinone + NADH + H+ + 4 H+ <=> Ubiquinol + NAD+ + 4 H+ (R11945, EC 7.1.1.2). Catalysed by NAD(P)H-quinone oxidoreductase subunit 5: I5818_19390.
D-Ribose 5-phosphate <=> 5-Phospho-alpha-D-ribose 1-diphosphate. ATP + D-Ribose 5-phosphate <=> AMP + 5-Phospho-alpha-D-ribose 1-diphosphate (R01049, EC 2.7.6.1). Catalysed by ribose-phosphate pyrophosphokinase: I5818_00295.
D-Ribose 5-phosphate + D-Glyceraldehyde 3-phosphate + L-Glutamine <=> Pyridoxal phosphate. D-Ribose 5-phosphate + D-Glyceraldehyde 3-phosphate + L-Glutamine <=> Pyridoxal phosphate + L-Glutamate + 3 H2O + Orthophosphate (R10089, EC 4.3.3.6). Catalysed by pyridoxal 5'-phosphate synthase pdxS subunit: pdxS (I5818_02465); pyridoxal 5'-phosphate synthase pdxT subunit: pdxT (I5818_00085).
2-Oxoadipate <=> Glutaryl-CoA. 2-Oxoadipate + CoA + NAD+ <=> Glutaryl-CoA + CO2 + NADH + H+ (R01933, EC 1.2.1.-). Catalysed by dihydrolipoyl dehydrogenase: lpdA, I5818_18745; 2-oxoglutarate dehydrogenase E2 component (dihydrolipoamide succinyltransferase): odhB.
Malonyl-[acyl-carrier protein] + Hexadecanoyl-[acp] <=> 3-Oxostearoyl-[acp]. Hexadecanoyl-[acp] + Malonyl-[acyl-carrier protein] <=> 3-Oxostearoyl-[acp] + Acyl-carrier protein + CO2 (R07762, EC 2.3.1.179). Catalysed by 3-oxoacyl-[acyl-carrier-protein] synthase II: fabF.
3-Oxostearoyl-[acp] <=> (3R)-3-Hydroxyoctadecanoyl-[acyl-carrier protein]. 3-Oxostearoyl-[acp] + NADPH + H+ <=> (3R)-3-Hydroxyoctadecanoyl-[acyl-carrier protein] + NADP+ (R07763, EC 1.1.1.100). Catalysed by 3-oxoacyl-[acyl-carrier protein] reductase: I5818_02780, I5818_09920, I5818_15455, fabG, I5818_16845, I5818_18475, I5818_18975, I5818_20080, I5818_20415, I5818_22800.
(3R)-3-Hydroxyoctadecanoyl-[acyl-carrier protein] <=> (2E)-Octadecenoyl-[acp]. (3R)-3-Hydroxyoctadecanoyl-[acyl-carrier protein] <=> (2E)-Octadecenoyl-[acp] + H2O (R07764, EC 2.3.1.-, 4.2.1.-). Catalysed by 3-hydroxyacyl-[acyl-carrier-protein] dehydratase: fabZ.
(2E)-Octadecenoyl-[acp] <=> Octadecanoyl-[acyl-carrier protein]. (2E)-Octadecenoyl-[acp] + NADH + H+ <=> Octadecanoyl-[acyl-carrier protein] + NAD+ (R07765, EC 1.3.1.9). Catalysed by enoyl-[acyl-carrier protein] reductase I: fabI.
Octanoic acid <=> [Lipoyl-carrier protein E2]-N6-octanoyl-L-lysine. ATP + Octanoic acid + Lipoyl-carrier protein E2 <=> [Lipoyl-carrier protein E2]-N6-octanoyl-L-lysine + AMP + Diphosphate (R12429, EC 6.3.1.20). Catalysed by lipoate---protein ligase: I5818_17630.
Retinol <=> Retinal. Retinol + NAD+ <=> Retinal + NADH + H+ (R02124, EC 1.1.1.1). Catalysed by alcohol dehydrogenase: I5818_20425; S-(hydroxymethyl)glutathione dehydrogenase / alcohol dehydrogenase: I5818_03255.
CoA <=> Acyl-carrier protein. CoA + Apo-[acyl-carrier protein] <=> Adenosine 3',5'-bisphosphate + Acyl-carrier protein (R01625, EC 2.7.8.7). Catalysed by holo-[acyl-carrier protein] synthase: I5818_24230.
Acetoacetyl-CoA <=> (S)-3-Hydroxybutanoyl-CoA. (S)-3-Hydroxybutanoyl-CoA + NADP+ <=> Acetoacetyl-CoA + NADPH + H+ (R01976, EC 1.1.1.157). Catalysed by 3-hydroxybutyryl-CoA dehydrogenase: I5818_18805, I5818_24650.
(R)-3-Hydroxybutanoyl-CoA <=> Poly-beta-hydroxybutyrate. n (R)-3-Hydroxybutanoyl-CoA <=> Poly-beta-hydroxybutyrate + n CoA (R04254, EC 2.3.1.304). Catalysed by poly[(R)-3-hydroxyalkanoate] polymerase subunit PhaC: I5818_21180.
Propanoyl-CoA <=> Propanoyl phosphate. Propanoyl-CoA + Orthophosphate <=> Propanoyl phosphate + CoA (R00921, EC 2.3.1.8). Catalysed by phosphate acetyltransferase: pta.
Propanoyl-CoA <=> 2-Methylacetoacetyl-CoA. Propanoyl-CoA + Acetyl-CoA <=> CoA + 2-Methylacetoacetyl-CoA (R00927, EC 2.3.1.16). Catalysed by acetyl-CoA acyltransferase: I5818_02250, I5818_07010.
Propanoyl-CoA <=> Enzyme N6-(S-propyldihydrolipoyl)lysine. Propanoyl-CoA + Enzyme N6-(dihydrolipoyl)lysine <=> CoA + Enzyme N6-(S-propyldihydrolipoyl)lysine (R10998, EC 2.3.1.168). Catalysed by 2-oxoisovalerate dehydrogenase E2 component (dihydrolipoyl transacylase): I5818_09770, I5818_18750.
Fumarate <=> L-Aspartate. L-Aspartate <=> Fumarate + Ammonia (R00490, EC 4.3.1.1). Catalysed by aspartate ammonia-lyase: aspA (I5818_23140).
L-Glutamate <=> L-Glutamine. L-Glutamine + H2O <=> L-Glutamate + Ammonia (R00256, EC 3.5.1.2, 6.3.5.5). Catalysed by glutaminase: glsA (I5818_14830); carbamoyl-phosphate synthase large subunit: carB; carbamoyl-phosphate synthase small subunit: I5818_14980, carA; phosphoribosylformylglycinamidine synthase subunit PurQ / glutaminase: purQ.
2-Oxoglutaramate <=> 2-Oxoglutarate. 2-Oxoglutaramate + H2O <=> 2-Oxoglutarate + Ammonia (R00269, EC 3.5.1.3). Catalysed by omega-amidase: I5818_13295.
L-Glutamate <=> D-Glutamate (R00260, EC 5.1.1.3). Catalysed by glutamate racemase: racE (I5818_08510), murI (I5818_12070).
2-Oxoglutarate <=> L-Glutamate. 2 L-Glutamate + NADP+ <=> L-Glutamine + 2-Oxoglutarate + NADPH + H+ (R00114, EC 1.4.1.13). Catalysed by glutamate synthase (NADPH) large chain: gltB; glutamate synthase (NADPH) small chain: I5818_19775.
L-Glutamate <=> (S)-1-Pyrroline-5-carboxylate. (S)-1-Pyrroline-5-carboxylate + NAD+ + 2 H2O <=> L-Glutamate + NADH + H+ (R00707, EC 1.2.1.88). Catalysed by 1-pyrroline-5-carboxylate dehydrogenase: pruA.
2-Oxoglutarate <=> L-Glutamate. L-Glutamate + NAD+ + H2O <=> 2-Oxoglutarate + Ammonia + NADH + H+ (R00243, EC 1.4.1.2). Catalysed by glutamate dehydrogenase: I5818_07385, I5818_10250.
(4R)-4-Hydroxy-2-oxoglutarate <=> L-erythro-4-Hydroxyglutamate. L-erythro-4-Hydroxyglutamate + 2-Oxoglutarate <=> (4R)-4-Hydroxy-2-oxoglutarate + L-Glutamate (R05052, EC 2.6.1.1). Catalysed by aspartate aminotransferase: I5818_10525.
L-erythro-4-Hydroxyglutamate <=> L-1-Pyrroline-3-hydroxy-5-carboxylate. L-1-Pyrroline-3-hydroxy-5-carboxylate + NAD+ + 2 H2O <=> L-erythro-4-Hydroxyglutamate + NADH + H+ (R04444, EC 1.2.1.88). Catalysed by 1-pyrroline-5-carboxylate dehydrogenase: pruA.
L-erythro-4-Hydroxyglutamate <=> L-1-Pyrroline-3-hydroxy-5-carboxylate. L-1-Pyrroline-3-hydroxy-5-carboxylate + NADP+ + 2 H2O <=> L-erythro-4-Hydroxyglutamate + NADPH + H+ (R04445, EC 1.2.1.88). Catalysed by 1-pyrroline-5-carboxylate dehydrogenase: pruA.
L-erythro-4-Hydroxyglutamate <=> L-4-Hydroxyglutamate semialdehyde. L-erythro-4-Hydroxyglutamate + NADH + H+ <=> L-4-Hydroxyglutamate semialdehyde + NAD+ + H2O (R05051, EC 1.2.1.88). Catalysed by 1-pyrroline-5-carboxylate dehydrogenase: pruA.
(4R)-4-Hydroxy-2-oxoglutarate <=> L-erythro-4-Hydroxyglutamate. D-Aspartate + (4R)-4-Hydroxy-2-oxoglutarate <=> Oxaloacetate + L-erythro-4-Hydroxyglutamate (R05053, EC 2.6.1.21). Catalysed by D-alanine transaminase: dat (I5818_07820).
Glyoxylate <=> Glycolate. Glycolate + Acceptor <=> Glyoxylate + Reduced acceptor (R00476, EC 1.1.99.14). Catalysed by glycolate dehydrogenase FAD-linked subunit: glcD; glycolate dehydrogenase iron-sulfur subunit: I5818_06975.
Pyridoxine <=> Pyridoxine phosphate. ATP + Pyridoxine <=> ADP + Pyridoxine phosphate (R01909, EC 2.7.1.35). Catalysed by pyridoxine kinase: pdxK (I5818_24835).
Glycine <=> L-2-Amino-3-oxobutanoic acid. Acetyl-CoA + Glycine <=> CoA + L-2-Amino-3-oxobutanoic acid (R00371, EC 2.3.1.29). Catalysed by glycine C-acetyltransferase: I5818_24890.
Glycine <=> L-Threonine. L-Threonine <=> Glycine + Acetaldehyde (R00751, EC 4.1.2.48). Catalysed by threonine aldolase: I5818_23175.
Ammonia <=> Carbamoyl phosphate. ATP + Ammonia + HCO3- <=> ADP + Carbamoyl phosphate + H2O (R00150, EC 2.7.2.2). Catalysed by carbamate kinase: arcC (I5818_06540).
Carbamoyl phosphate + Oxamate <=> Oxalureate. Carbamoyl phosphate + Oxamate <=> Orthophosphate + Oxalureate (R02937, EC 2.1.3.5). Catalysed by oxamate carbamoyltransferase subunit AllF: fdrA (I5818_06530).
Acetate <=> Acetyl adenylate. ATP + Acetate <=> Diphosphate + Acetyl adenylate (R00316, EC 6.2.1.1). Catalysed by acetyl-CoA synthetase: acsA, I5818_08110.
Acetyl adenylate <=> Acetyl-CoA. Acetyl adenylate + CoA <=> AMP + Acetyl-CoA (R00236, EC 6.2.1.1). Catalysed by acetyl-CoA synthetase: acsA, I5818_08110.
